Pyrimidine catabolism in Prevotella pallens ATCC 700821
Subsystem of Prevotella_pallens_ATCC_700821 (opencobra/cobratoolbox), a genome-scale metabolic model of Prevotella pallens ATCC 700821. It holds 12 reactions and 11 genes.

1. DCMP Deaminase (DCMPDA), EC 3.5.4.12
   dCMP + H2O + H+ ⇌ dUMP + Ammonium  (cytosol)
   Genes: g.28900.CDS.496

2. 5-Nucleotidase (dUMP) (NTD1), EC 3.1.3.5, 3.1.3.89
   dUMP + H2O → Deoxyuridine + phosphate  (cytosol)
   Genes: (g.28900.CDS.1411 or g.28900.CDS.1056 or g.28900.CDS.1622) or g.28900.CDS.613

3. dCTP aminohydrolase (dUMP-forming) (DCTPAH)
   dCTP + 2 H2O → dUMP + Ammonium + Diphosphate  (cytosol)
   Genes: g.28900.CDS.870

4. Dihydropyrimidinase (5, 6-Dihydrouracil) (DHPM1), EC 3.5.2.2
   5,6-dihydrouracil + H2O → N-carbamoyl-beta-alaninate + H+  (cytosol)
   Genes: g.28900.CDS.1744 or g.28900.CDS.1728

5. Dihydropyrimidinase (Dihydrothymine) (DHPM2), EC 3.5.2.2
   5,6-dihydrothymine + H2O → 3-Ureidoisobutyrate + H+  (cytosol)
   Genes: g.28900.CDS.1744 or g.28900.CDS.1728

6. DUTP Diphosphatase (DUTPDP), EC 3.6.1.-, 3.6.1.23, 3.6.1.9
   dUTP + H2O → dUMP + H+ + Diphosphate  (cytosol)
   Genes: g.28900.CDS.227 or g.28900.CDS.246

7. 5-Nucleotidase (UMP) (NTD2), EC 3.1.3.5
   H2O + UMP → phosphate + Uridine  (cytosol)
   Genes: g.28900.CDS.1622 or g.28900.CDS.1056 or g.28900.CDS.1411

8. 5-Nucleotidase (dCMP) (NTD3), EC 3.1.3.5, 3.1.3.89
   dCMP + H2O → Deoxycytidine + phosphate  (cytosol)
   Genes: g.28900.CDS.1056 or g.28900.CDS.1622 or g.28900.CDS.1411

9. Deoxycytidine Deaminase (DCYTD), EC 3.5.4.5
   Deoxycytidine + H2O + H+ → Deoxyuridine + Ammonium  (cytosol)
   Genes: g.28900.CDS.870 or g.28900.CDS.1442

10. 5-Nucleotidase (CMP) (NTD4), EC 3.1.3.5, 3.1.3.91
   CMP + H2O → Cytidine + phosphate  (cytosol)
   Genes: g.28900.CDS.1411 or g.28900.CDS.1622 or g.28900.CDS.1056

11. Cytidine Deaminase (CYTD), EC 3.5.4.5
   Cytidine + H2O + H+ → Ammonium + Uridine  (cytosol)
   Genes: g.28900.CDS.870 or g.28900.CDS.1442

12. 5-Nucleotidase (dTMP) (NTD5), EC 3.1.3.35, 3.1.3.5, 3.1.3.89
   dTMP + H2O → phosphate + Thymidine  (cytosol)
   Genes: g.28900.CDS.1411 or g.28900.CDS.1622 or g.28900.CDS.1056